GCA_900200035.1 (dienerlab/2026_strain_course): Entner-Doudoroff shunt
Organism: an organism or community that the file does not name
5 reactions and 8 genes.

reaction | equation | compartment | EC | gene rule | PMID
rxn01477_c0: 6-Phospho-D-gluconate hydro-lyase(2-dehydro-3-deoxy-6-phospho-D-gluconate-forming) | 6-Phospho-D-gluconate -> H2O + 2-Keto-3-deoxy-6-phosphogluconate | cytosol | 4.2.1.12 | FZTC01000007_1_7 or FZTC01000020_1_155 | -
rxn03884_c0: 2-dehydro-3-deoxy-D-gluconate-6-phosphate D-glyceraldehyde-3-phosphate-lyase | 2-Keto-3-deoxy-6-phosphogluconate <-> Pyruvate + Glyceraldehyde3-phosphate | cytosol | 4.1.2.55, 4.1.2.14 | FZTC01000010_1_100 or FZTC01000020_1_154 | -
rxn00783_c0: 2-dehydro-3-deoxy-D-galactonate-6-phosphate D-glyceraldehyde-3-phosphate-lyase (pyruvate-forming) | 2-Dehydro-3-deoxy-D-galactonate 6-phosphate <-> Pyruvate + Glyceraldehyde3-phosphate | cytosol | 4.1.2.55, 4.1.2.14 | FZTC01000010_1_100 or FZTC01000020_1_154 | -
rxn15044_c0: D-4-Hydroxy-2-oxoglutarate glyoxylate-lyase | (2R)-2-hydroxy-4-oxopentanedioate <-> Pyruvate + Glyoxalate | cytosol | 4.1.1.112 | FZTC01000010_1_100 or FZTC01000014_1_180 or FZTC01000014_1_181 or FZTC01000020_1_154 or FZTC01000045_1_107 or FZTC01000045_1_108 | -
rxn15296_c0: 6-Phospho-D-gluconate hydro-lyase(2-dehydro-3-deoxy-6-phospho-D-gluconate-forming) | 6-Phospho-D-gluconate -> H2O + 2-Dehydro-3-deoxy-D-galactonate 6-phosphate | cytosol | 4.2.1.12 | FZTC01000007_1_7 or FZTC01000020_1_155 | -